A KEGG organism pathway
Organism: Oncorhynchus gorbuscha (pink salmon) (Eukaryotes > Animals > Fishes > other Teleostei) (part 13 of 13)
Genes are placed on KEGG's reference pathway by orthology. The organism may not use every step.

Further reactions
GD1a <=> GM1b. CMP-N-acetylneuraminate + GM1b <=> CMP + GD1a (R05959, EC 2.4.3.7). Catalysed by N-acetylgalactosaminide alpha-2,6-sialyltransferase (sialyltransferase 7C): st6galnac3; N-acetylgalactosaminide alpha-2,6-sialyltransferase (sialyltransferase 7D): st6galnac4; N-acetylgalactosaminide alpha-2,6-sialyltransferase (sialyltransferase 7E): 123997429, 123997471, 124009468, 124041050; N-acetylgalactosaminide alpha-2,6-sialyltransferase (sialyltransferase 7F): st6galnac6, 124007456.
Forssman antigen <=> Globoside. UDP-N-acetyl-D-galactosamine + Globoside <=> UDP + Forssman antigen (R05965, EC 2.4.1.88). Catalysed by globoside alpha-N-acetylgalactosaminyltransferase: 123995966, 124000716, 124004275, 124014534, 124015040, 124015201.
Forssman antigen <=> Globoside. H2O + Forssman antigen <=> N-Acetyl-D-galactosamine + Globoside (R05966, EC 3.2.1.49). Catalysed by alpha-N-acetylgalactosaminidase: 123991645, 123997615.
Sialyl-3-paragloboside <=> IV3NeuAc,III3Fuc-nLc4Cer. GDP-L-fucose + Sialyl-3-paragloboside <=> GDP + IV3NeuAc,III3Fuc-nLc4Cer (R06075, EC 2.4.1.-). Catalysed by galactoside alpha-1,3-fucosyltransferase 4: 123993840, 124006518; galactoside alpha-1,3-fucosyltransferase 7: 124007304, 124033220, 124034945, 124049035.
L-Allothreonine <=> Glycine. L-Allothreonine <=> Glycine + Acetaldehyde (R06171, EC 4.1.2.48). Catalysed by threonine aldolase: tha1.
20-HETE <=> Arachidonate. Arachidonate + [Reduced NADPH---hemoprotein reductase] + Oxygen <=> 20-HETE + [Oxidized NADPH---hemoprotein reductase] + H2O (R07041, EC 1.14.14.80). Catalysed by long-chain fatty acid omega-monooxygenase: 124002282.
11H-14,15-EETA <=> 15(S)-HPETE. 15(S)-HPETE <=> 11H-14,15-EETA (R07043, EC 1.14.14.1). Catalysed by cytochrome P450 family 2 subfamily J: 124038052.
15(S)-HPETE <=> Arachidonate. Arachidonate + Oxygen <=> 15(S)-HPETE (R01593, EC 1.13.11.33). Catalysed by arachidonate 15-lipoxygenase (second type) / 8-lipoxygenase (S-type): 124022296.
15(S)-HPETE <=> (15S)-15-Hydroxy-5,8,11-cis-13-trans-eicosatetraenoate. 2 Glutathione + 15(S)-HPETE <=> Glutathione disulfide + (15S)-15-Hydroxy-5,8,11-cis-13-trans-eicosatetraenoate + H2O (R07035, EC 1.11.1.12). Catalysed by phospholipid-hydroperoxide glutathione peroxidase: gpx4a.
15(S)-HPETE <=> 15H-11,12-EETA (R07042, EC 1.14.14.1). Catalysed by cytochrome P450 family 2 subfamily J: 124038052.
15H-11,12-EETA <=> 11,12,15-THETA. 15H-11,12-EETA + H2O <=> 11,12,15-THETA (R07044, EC 1.14.14.1). Catalysed by cytochrome P450 family 2 subfamily J: 124038052.
11H-14,15-EETA <=> 11,14,15-THETA. 11H-14,15-EETA + H2O <=> 11,14,15-THETA (R07045, EC 1.14.14.1). Catalysed by cytochrome P450 family 2 subfamily J: 124038052.
19(S)-HETE <=> Arachidonate. Arachidonate + [Reduced NADPH---hemoprotein reductase] + Oxygen <=> 19(S)-HETE + [Oxidized NADPH---hemoprotein reductase] + H2O (R07046, EC 1.14.14.1, 1.14.14.80). Catalysed by cytochrome P450 family 2 subfamily J: 124038052; long-chain fatty acid omega-monooxygenase: 124002282.
9(10)-EpOME <=> Linoleate. Linoleate + Oxygen + NADPH + H+ <=> 9(10)-EpOME + NADP+ + H2O (R07055, EC 1.14.14.1). Catalysed by cytochrome P450 family 2 subfamily J: 124038052.
12(13)-EpOME <=> Linoleate. Linoleate + Oxygen + NADPH + H+ <=> 12(13)-EpOME + NADP+ + H2O (R07056, EC 1.14.14.1). Catalysed by cytochrome P450 family 2 subfamily J: 124038052.
1-(1-Alkenyl)-sn-glycero-3-phosphoethanolamine <=> O-1-Alk-1-enyl-2-acyl-sn-glycero-3-phosphoethanolamine. O-1-Alk-1-enyl-2-acyl-sn-glycero-3-phosphoethanolamine + H2O <=> 1-(1-Alkenyl)-sn-glycero-3-phosphoethanolamine + Carboxylate (R07379, EC 3.1.1.4). Catalysed by secretory phospholipase A2: proca1, 123998599, pla2g3, 124003358, 124005993, 124013097, 124015103, 124015909, 124019902, 124019906, 124025128, 124025155, 124033305, 124034403, 124034404, 124036203, pla2g12b; phospholipase B1, membrane-associated: 123990933, si:dkey-177p2.18, 123995346, 124019750; cytosolic phospholipase A2: pla2g4ab, 124007742, 124008098, 124008100, 124037999, pla2g4f.1, 124040975, 124041303; calcium-independent phospholipase A2: 124002695; HRAS-like suppressor 3: 123993612, 123993613, 123994157, plaat1l, 124006746, 124010538, 124046756.
1-(1-Alkenyl)-sn-glycero-3-phosphoethanolamine <=> 1-(1-Alkenyl)-sn-glycerol. 1-(1-Alkenyl)-sn-glycero-3-phosphoethanolamine + H2O <=> 1-(1-Alkenyl)-sn-glycerol + Ethanolamine phosphate (R07380, EC 3.1.4.-). Catalysed by ectonucleotide pyrophosphatase/phosphodiesterase family member 6: enpp6 (124011384).
4-Fluoromuconolactone <=> 2-Maleylacetate. 4-Fluoromuconolactone + H2O <=> 2-Maleylacetate + Hydrofluoric acid (R08121, EC 3.1.1.45). Catalysed by carboxymethylenebutenolidase: cmbl.
9-cis-Retinal <=> 9-cis-Retinoic acid. 9-cis-Retinal + Oxygen + H2O <=> 9-cis-Retinoic acid + Hydrogen peroxide (R08384, EC 1.2.3.1). Catalysed by aldehyde oxidase: 124008373, aox5.
9-cis-Retinol <=> 9-cis-Retinal. 9-cis-Retinol + NADP+ <=> 9-cis-Retinal + NADPH + H+ (R08383, EC 1.1.1.-). Catalysed by dehydrogenase/reductase SDR family member 4: dhrs4, 124014074; retinol dehydrogenase 12: zgc:112332, si:dkey-73n8.3, 124002009, si:ch211-107o10.3, crdhl, 124009997, 124012796, 124039686, crdh, 124046797.
N-Acetyl-D-galactosamine <=> N-Acetyl-alpha-D-galactosamine 1-phosphate. N-Acetyl-D-galactosamine + ATP <=> N-Acetyl-alpha-D-galactosamine 1-phosphate + ADP (R08967, EC 2.7.1.157). Catalysed by N-acetylgalactosamine kinase: galk2 (124031836).
Links Long-chain acyl-CoA and CoA. Long-chain acyl-CoA + H2O <=> Long-chain fatty acid + CoA (R09450, EC 3.1.2.2). Catalysed by acyl-coenzyme A thioesterase 1/2/4: 123995736, 124015658, 124037588; acyl-coenzyme A thioesterase THEM4: 124017014; acyl-coenzyme A thioesterase 7: acot7; acyl-coenzyme A thioesterase MBLAC2: 124034615, mblac2 (124035988).
Prostaglandin F2alpha <=> Prostaglandin H2. Thioredoxin + Prostaglandin H2 <=> Thioredoxin disulfide + Prostaglandin F2alpha (R09506, EC 1.11.1.20). Catalysed by prostamide/prostaglandin F2alpha synthase: prxl2b (124031526).
FADH2 <=> FAD. FAD + NADPH + H+ <=> FADH2 + NADP+ (R09520, EC 1.5.1.30). Catalysed by biliverdin reductase / flavin reductase: 123993025, 124005618.
Phosphatidylinositol-3,4,5-trisphosphate <=> 1-Phosphatidyl-1D-myo-inositol 3,4-bisphosphate. Phosphatidylinositol-3,4,5-trisphosphate + H2O <=> 1-Phosphatidyl-1D-myo-inositol 3,4-bisphosphate + Orthophosphate (R09827, EC 3.1.3.36, 3.1.3.86). Catalysed by inositol polyphosphate 5-phosphatase INPP5B/F: 123997582, inpp5b, ocrl; phosphatidylinositol-3,4,5-trisphosphate 5-phosphatase 1: inpp5d (123995412), 123996529; phosphatidylinositol-3,4,5-trisphosphate 5-phosphatase 2: 124011337; inositol polyphosphate 5-phosphatase INPP5E: 124033371; synaptojanin: synj1.
Leukotriene C4 <=> Leukotriene D4. Leukotriene C4 + H2O <=> Leukotriene D4 + L-Glutamate (R09875, EC 3.4.19.14). Catalysed by gamma-glutamyltranspeptidase / glutathione hydrolase / leukotriene-C4 hydrolase: 124033344, 124033345, 124036214, ggt1b, ggt5b.
2,3-Epoxymenaquinone <=> Menaquinol. 2,3-Epoxymenaquinone + Gla protein + H2O <=> Menaquinol + Gla protein precursor + CO2 + Oxygen (R09991, EC 4.1.1.90). Catalysed by vitamin K-dependent gamma-carboxylase: ggcx.
Linamarin <=> Acetone cyanohydrin. Linamarin + H2O <=> Acetone cyanohydrin + beta-D-Glucose (R10040, EC 3.2.1.21). Catalysed by beta-glucosidase: gba3.
N-Acetylaspartylglutamate <=> N-Acetyl-L-aspartate. ATP + N-Acetyl-L-aspartate + L-Glutamate <=> ADP + Orthophosphate + N-Acetylaspartylglutamate (R10678, EC 6.3.2.41). Catalysed by beta-citrylglutamate/N-acetylaspartylglutamate synthase: 124017459, 124031877.
Very-long-chain (3R)-3-hydroxyacyl-CoA <=> Very-long-chain 3-oxoacyl-CoA. Very-long-chain (3R)-3-hydroxyacyl-CoA + NADP+ <=> Very-long-chain 3-oxoacyl-CoA + NADPH + H+ (R10826, EC 1.1.1.330). Catalysed by 17beta-estradiol 17-dehydrogenase / very-long-chain 3-oxoacyl-CoA reductase: hsd20b2, 124033503, 124039640.
Very-long-chain (3R)-3-hydroxyacyl-CoA <=> Very-long-chain trans-2,3-dehydroacyl-CoA. Very-long-chain (3R)-3-hydroxyacyl-CoA <=> Very-long-chain trans-2,3-dehydroacyl-CoA + H2O (R10827, EC 4.2.1.134). Catalysed by very-long-chain (3R)-3-hydroxyacyl-CoA dehydratase: 123991085, hacd4 (124007829), 124019745, 124019746, 124037434, 124039792, 124043988, 124047869.
1-Phosphatidyl-1D-myo-inositol 3,5-bisphosphate <=> 1-Phosphatidyl-1D-myo-inositol 5-phosphate. 1-Phosphatidyl-1D-myo-inositol 3,5-bisphosphate + H2O <=> 1-Phosphatidyl-1D-myo-inositol 5-phosphate + Orthophosphate (R10928, EC 3.1.3.95). Catalysed by myotubularin: 124007894, 124013781; myotubularin-related protein 1/2: mtmr2 (124000547), 124008344, 124009408, 124013941; myotubularin-related protein 3/4: 123990884, mtmr4 (124000121), 124034413, mtmr3 (124036193); myotubularin-related protein 6/7/8: 123991241, mtmr8 (123994240), mtmr7a (124011122), mtmr7b (124017897), 124039483; myotubularin-related protein 14: mtmr14 (124002548), 124026852.
1-Phosphatidyl-1D-myo-inositol 5-phosphate <=> 1-Phosphatidyl-D-myo-inositol 4,5-bisphosphate. ATP + 1-Phosphatidyl-1D-myo-inositol 5-phosphate <=> ADP + 1-Phosphatidyl-D-myo-inositol 4,5-bisphosphate (R05803, EC 2.7.1.149). Catalysed by 1-phosphatidylinositol-5-phosphate 4-kinase: 123991265, 124032237, 124039506, pip4k2ca (124046058).
(S)-2-Aminobutanoate <=> 2-Oxobutanoate. (S)-2-Aminobutanoate + 2-Oxoglutarate <=> 2-Oxobutanoate + L-Glutamate (R10991, EC 2.6.1.42). Catalysed by branched-chain amino acid aminotransferase: 123994607, 124000147, 124015857.
(S)-2-Aminobutanoate <=> 2-Oxobutanoate. L-Alanine + 2-Oxobutanoate <=> Pyruvate + (S)-2-Aminobutanoate (R10992, EC 2.6.1.44). Catalysed by alanine-glyoxylate transaminase / (R)-3-amino-2-methylpropionate-pyruvate transaminase: agxt2.
(S)-2-Aminobutanoate <=> gamma-L-Glutamyl-L-2-aminobutyrate. ATP + L-Glutamate + (S)-2-Aminobutanoate <=> ADP + Orthophosphate + gamma-L-Glutamyl-L-2-aminobutyrate (R10993, EC 6.3.2.2). Catalysed by glutamate---cysteine ligase catalytic subunit: 124038409, gclc; glutamate---cysteine ligase regulatory subunit: 123996522, 124037761.
gamma-L-Glutamyl-L-2-aminobutyrate <=> Ophthalmate. ATP + gamma-L-Glutamyl-L-2-aminobutyrate + Glycine <=> ADP + Orthophosphate + Ophthalmate (R10994, EC 6.3.2.3). Catalysed by glutathione synthase: 124022049.
1-Phosphatidyl-1D-myo-inositol 3,5-bisphosphate <=> 1-Phosphatidyl-1D-myo-inositol 3-phosphate. 1-Phosphatidyl-1D-myo-inositol 3,5-bisphosphate + H2O <=> 1-Phosphatidyl-1D-myo-inositol 3-phosphate + Orthophosphate (R12124, EC 3.1.3.-). Catalysed by phosphatidylinositol 3,5-bisphosphate 5-phosphatase: fig4a (123995253).
Polyprenol <=> Dolichol. Dolichol + NADP+ <=> Polyprenol + NADPH + H+ (R12299, EC 1.3.1.94). Catalysed by 3-oxo-5-alpha-steroid 4-dehydrogenase 3 / polyprenol reductase: srd5a3.
Dolichol <=> Dolichyl phosphate. CTP + Dolichol <=> CDP + Dolichyl phosphate (R01018, EC 2.7.1.108). Catalysed by dolichol kinase: dolk (123989388).
Dolichal <=> ditrans,polycis-Polyprenal. Dolichal + NADP+ <=> ditrans,polycis-Polyprenal + NADPH + H+ (R13444, EC 1.3.1.94). Catalysed by 3-oxo-5-alpha-steroid 4-dehydrogenase 3 / polyprenol reductase: srd5a3.
C22972 <=> C22966 + Hexadecanoic acid. C22972 + H2O <=> C22966 + Hexadecanoic acid (R12687, EC 3.-.-.-). Catalysed by GPI inositol-deacylase: pgap1.
C22966 <=> C22967. C22966 + H2O <=> C22967 + Unsaturated fatty acid (R13395, EC 3.1.1.-). Catalysed by post-GPI attachment to proteins factor 3: pgap3.
Daidzin <=> Daidzein. Daidzin + H2O <=> Daidzein + beta-D-Glucose (R13051, EC 3.2.1.21). Catalysed by beta-glucosidase: gba3.
(GlcN)1 (Man)3 (EtN)2 (P)2 (protein)1 (Ino-P)1 <=> (GalNAc)1 (GlcN)1 (Man)3 (EtN)2 (P)2 (protein)1 (Ino-P)1. UDP-N-acetyl-D-galactosamine + G13046 <=> UDP + G13350 (R13390). Catalysed by post-GPI attachment to proteins factor 4: pgap4 (124003075).
(GalNAc)1 (GlcN)1 (Man)3 (EtN)2 (P)2 (protein)1 (Ino-P)1 <=> (Gal)1 (GalNAc)1 (GlcN)1 (Man)3 (EtN)2 (P)2 (protein)1 (Ino-P)1. UDP-D-galactose + G13350 <=> UDP + G13351 (R13391, EC 2.4.1.62). Catalysed by ganglioside galactosyltransferase: b3galt4.
Acyl-[acyl-carrier protein] + Malonyl-[acyl-carrier protein] <=> 3-Oxoacyl-[acyl-carrier protein] + CO2 + Acyl-carrier protein (R02768, EC 2.3.1.179). Catalysed by 3-oxoacyl-[acyl-carrier-protein] synthase II: oxsm.

Other genes on the map
124034797: cytochrome b-c1 complex subunit Rieske, mitochondrial-like [K00411; EC 7.1.1.8]
CYTB (6383204): ubiquinol-cytochrome c reductase cytochrome b subunit [K00412]
124003666: cytochrome b-c1 complex subunit 1, mitochondrial-like [K00414]
124031455: cytochrome b-c1 complex subunit 1, mitochondrial-like [K00414]
124038573: cytochrome b-c1 complex subunit 2, mitochondrial-like isoform X1 [K00415]
124040201: cytochrome b-c1 complex subunit 2, mitochondrial-like [K00415]
124042032: cytochrome b-c1 complex subunit 6, mitochondrial-like [K00416]
123993703: ubiquinol-cytochrome c reductase subunit 8 [K00418]
uqcr10 (124000805): ubiquinol-cytochrome c reductase subunit 9 [K00419]
uqcr11 (124010109): ubiquinol-cytochrome c reductase subunit 10 [K00420]
124022382: acyl-CoA desaturase-like isoform X1 [K00507; EC 1.14.19.1]
124038345: acyl-CoA desaturase-like isoform X1 [K00507; EC 1.14.19.1]
124041131: acyl-CoA desaturase-like [K00507; EC 1.14.19.1]
124048642: stearoyl-CoA desaturase 5-like [K00507; EC 1.14.19.1]
123992646: galactosylgalactosylxylosylprotein 3-beta-glucuronosyltransferase 1-like isoform X1 [K00735; EC 2.4.1.135]
123998626: galactosylgalactosylxylosylprotein 3-beta-glucuronosyltransferase 1-like isoform X1 [K00735; EC 2.4.1.135]
124006447: galactosylgalactosylxylosylprotein 3-beta-glucuronosyltransferase 1 [K00735; EC 2.4.1.135]
124012400: galactosylgalactosylxylosylprotein 3-beta-glucuronosyltransferase 1-like [K00735; EC 2.4.1.135]
124007870: beta-galactoside alpha-2,6-sialyltransferase 2-like [K00779; EC 2.4.3.1]
124010940: beta-galactoside alpha-2,6-sialyltransferase 2-like [K00779; EC 2.4.3.1]
124044204: beta-galactoside alpha-2,6-sialyltransferase 2-like [K00779; EC 2.4.3.1]
124044292: beta-galactoside alpha-2,6-sialyltransferase 2-like [K00779; EC 2.4.3.1]
123997984: potassium-transporting ATPase alpha chain 1 [K01542; EC 7.2.2.19]
124024975: H+/K+-exchanging ATPase subunit beta [K01543; EC 7.2.2.19]
glceb (124035485): heparosan-N-sulfate-glucuronate 5-epimerase [K01793; EC 5.1.3.17]
ATP8 (6383206): F-type H+-transporting ATPase subunit 8 [K02125]
ATP6 (6383207): F-type H+-transporting ATPase subunit a [K02126]
124000589: ATP synthase F(0) complex subunit C3, mitochondrial-like [K02128]
124038991: ATP synthase F(0) complex subunit C1, mitochondrial-like [K02128]
124047828: F-type H+-transporting ATPase subunit e [K02129]
atp5mf (124026979): F-type H+-transporting ATPase subunit f [K02130]
atp5pf (124008253): F-type H+-transporting ATPase subunit 6 [K02131]
124010866: F-type H+-transporting ATPase subunit 6 [K02131]
124036543: ATP synthase subunit alpha, mitochondrial-like [K02132]
124010930: ATP synthase subunit beta, mitochondrial [K02133; EC 7.1.2.2]
atp5f1d (123997706): F-type H+-transporting ATPase subunit delta [K02134]
123999315: F-type H+-transporting ATPase subunit delta [K02134]
124044124: ATP synthase subunit O, mitochondrial-like [K02137]
124045837: ATP synthase subunit O, mitochondrial-like isoform X1 [K02137]
atp5mg (124005139): F-type H+-transporting ATPase subunit g [K02140]
124040365: F-type H+-transporting ATPase subunit g [K02140]
atp6v1h (124009647): V-type proton ATPase subunit H isoform X1 [K02144]
124040708: V-type proton ATPase subunit H-like [K02144]
124009959: V-type proton ATPase subunit d 1-like [K02146]
124026981: V-type proton ATPase subunit d 1 [K02146]
124035471: V-type proton ATPase subunit d 1 [K02146]
124007458: V-type proton ATPase subunit B, brain isoform [K02147]
124041305: V-type proton ATPase subunit B, brain isoform-like [K02147]
124034530: V-type proton ATPase subunit E 1-like [K02150]
atp6v1g1 (124007331): V-type H+-transporting ATPase subunit G [K02152]
124047905: V-type H+-transporting ATPase subunit G [K02152]
atp6v0e2 (124018287): ATPase H+ transporting V0 subunit e2 [K02153]
si:ch73-173p19.2 (123990275): V-type proton ATPase 116 kDa subunit a1 isoform X1 [K02154]
123993316: LOW QUALITY PROTEIN: V-type proton ATPase 116 kDa subunit a3-like [K02154]
123999207: V-type proton ATPase 116 kDa subunit a1-like isoform X1 [K02154]
124007173: V-type proton ATPase 116 kDa subunit a2-like isoform X1 [K02154]
tcirg1a (124013297): LOW QUALITY PROTEIN: V-type proton ATPase 116 kDa subunit a3 [K02154]
124015470: V-type proton ATPase 116 kDa subunit a1-like isoform X1 [K02154]
124034267: V-type proton ATPase 116 kDa subunit a2-like isoform X1 [K02154]
124036369: V-type proton ATPase 116 kDa subunit a2-like [K02154]
124047851: V-type proton ATPase 116 kDa subunit a2-like [K02154]
124048435: V-type proton ATPase 116 kDa subunit a1-like isoform X1 [K02154]
atp6v0ca (124000281): ATPase H+ transporting V0 subunit ca [K02155]
124037923: V-type proton ATPase 16 kDa proteolipid subunit [K02155]
124039922: V-type proton ATPase 16 kDa proteolipid subunit [K02155]
atp6v0cb (124048376): ATPase H+ transporting V0 subunit cb [K02155]
COX1 (6383213): cytochrome c oxidase subunit 1 [K02256; EC 7.1.1.9]
cox11 (124037279): cytochrome c oxidase assembly protein subunit 11 [K02258]
COX2 (6383209): cytochrome c oxidase subunit 2 [K02261]
COX3 (6383202): cytochrome c oxidase subunit 3 [K02262]
124036205: cytochrome c oxidase subunit 6A, mitochondrial [K02266]
123996734: cytochrome c oxidase subunit 6B1-like [K02267]
124033406: cytochrome c oxidase subunit 7C, mitochondrial-like [K02272]
124036008: cytochrome c oxidase subunit 7C, mitochondrial-like [K02272]
123993547: cytochrome c oxidase subunit 8B, mitochondrial-like [K02273]
fuom (124041485): L-fucose mutarotase [K02431; EC 5.1.3.29]
123994187: glucosamine-6-phosphate isomerase 1-like [K02564; EC 3.5.99.6]
124001916: glucosamine-6-phosphate isomerase 2 [K02564; EC 3.5.99.6]
124011367: glucosamine-6-phosphate isomerase 1-like [K02564; EC 3.5.99.6]
124005691: bifunctional heparan sulfate N-deacetylase/N-sulfotransferase 1-like [K02576; EC 3.5.1.-, 2.8.2.8]
124006838: bifunctional heparan sulfate N-deacetylase/N-sulfotransferase 1-like isoform X1 [K02576; EC 3.5.1.-, 2.8.2.8]
124011708: bifunctional heparan sulfate N-deacetylase/N-sulfotransferase 1-like [K02576; EC 3.5.1.-, 2.8.2.8]
124038241: bifunctional heparan sulfate N-deacetylase/N-sulfotransferase 2-like [K02577; EC 3.5.1.-, 2.8.2.8]
124041280: LOW QUALITY PROTEIN: bifunctional heparan sulfate N-deacetylase/N-sulfotransferase 2-like [K02577; EC 3.5.1.-, 2.8.2.8]
124021003: bifunctional heparan sulfate N-deacetylase/N-sulfotransferase 4-like [K02579; EC 3.5.1.-, 2.8.2.8]
123992515: MFS transporter, PAT family, solute carrier family 33 (acetyl-CoA transportor), member 1 [K03372; EC 2.3.1.-]
slc33a1 (124005147): MFS transporter, PAT family, solute carrier family 33 (acetyl-CoA transportor), member 1 [K03372; EC 2.3.1.-]
124009392: V-type proton ATPase 21 kDa proteolipid subunit [K03661]
atp6v0b (124041861): V-type proton ATPase 21 kDa proteolipid subunit [K03661]
124026772: V-type proton ATPase subunit S1-like [K03662]
124032211: V-type proton ATPase subunit S1-like [K03662]
atp6ap1a (124032439): ATPase H+ transporting accessory protein 1a isoform X1 [K03662]
124046029: V-type proton ATPase subunit S1-like [K03662]
ndufs4 (124036669): NADH dehydrogenase (ubiquinone) Fe-S protein 4 [K03937]
ndufs6 (124012900): NADH dehydrogenase (ubiquinone) Fe-S protein 6 [K03939]
124042746: NADH dehydrogenase (ubiquinone) Fe-S protein 6 [K03939]
ndufa1 (123993544): NADH dehydrogenase (ubiquinone) 1 alpha subcomplex subunit 1 [K03945]
123993466: NADH dehydrogenase (ubiquinone) 1 alpha subcomplex subunit 2 [K03946]
ndufa2 (124006772): NADH dehydrogenase (ubiquinone) 1 alpha subcomplex subunit 2 [K03946]
124002938: cytochrome c oxidase subunit NDUFA4-like [K03948]
124015514: NADH dehydrogenase [ubiquinone] 1 alpha subcomplex subunit 6-like [K03950]
123989589: NADH dehydrogenase (ubiquinone) 1 alpha subcomplex subunit 7 [K03951]
ndufa7 (123997176): NADH dehydrogenase (ubiquinone) 1 alpha subcomplex subunit 7 [K03951]
124000731: NADH dehydrogenase (ubiquinone) 1 alpha subcomplex subunit 8 [K03952]
ndufa8 (124048592): NADH dehydrogenase (ubiquinone) 1 alpha subcomplex subunit 8 [K03952]
124025685: NADH dehydrogenase (ubiquinone) 1 alpha/beta subcomplex 1, acyl-carrier protein [K03955]
123990908: NADH dehydrogenase (ubiquinone) 1 beta subcomplex subunit 1 [K03957]
124014443: NADH dehydrogenase [ubiquinone] 1 beta subcomplex subunit 2, mitochondrial-like [K03958]
ndufb3 (124009951): NADH dehydrogenase (ubiquinone) 1 beta subcomplex subunit 3 [K03959]
123996860: NADH dehydrogenase (ubiquinone) 1 beta subcomplex subunit 5 [K03961]
ndufb6 (124019037): NADH dehydrogenase (ubiquinone) 1 beta subcomplex subunit 6 [K03962]
ndufb7 (124002811): NADH dehydrogenase (ubiquinone) 1 beta subcomplex subunit 7 [K03963]
124022379: NADH dehydrogenase [ubiquinone] 1 beta subcomplex subunit 8, mitochondrial-like [K03964]
ndufb9 (124012836): NADH dehydrogenase (ubiquinone) 1 beta subcomplex subunit 9 [K03965]
124043499: NADH dehydrogenase (ubiquinone) 1 beta subcomplex subunit 9 [K03965]
ndufb10 (124000408): NADH dehydrogenase (ubiquinone) 1 beta subcomplex subunit 10 [K03966]
ndufc1 (124010454): NADH dehydrogenase (ubiquinone) 1 subunit C1 [K03967]
ndufc2 (123992457): NADH dehydrogenase (ubiquinone) 1 subunit C2 [K03968]
gpaa1 (124010053): GPI-anchor transamidase subunit GAA1 [K05289]
pigk (124009251): GPI-anchor transamidase subunit K [K05290]
124025813: GPI-anchor transamidase subunit K [K05290]
pigs (124007515): GPI-anchor transamidase subunit S [K05291]
124046160: GPI-anchor transamidase subunit T [K05292]
pigu (124008594): GPI-anchor transamidase subunit U [K05293]
124043889: cytochrome c [K08738]
124001623: beta-1,4-N-acetylgalactosaminyltransferase 3-like isoform X1 [K09656; EC 2.4.1.244]
124036033: beta-1,4-N-acetylgalactosaminyltransferase 3-like isoform X1 [K09656; EC 2.4.1.244]
b4galnt4a (124040915): N-acetyl-beta-glucosaminyl-glycoprotein 4-beta-N-acetylgalactosaminyltransferase 1 [K09657; EC 2.4.1.244]
123993087: carbohydrate sulfotransferase 8-like [K09672; EC 2.8.2.-]
123998426: carbohydrate sulfotransferase 8-like [K09672; EC 2.8.2.-]
123998622: carbohydrate sulfotransferase 8-like [K09672; EC 2.8.2.-]
124017086: carbohydrate sulfotransferase 8-like [K09672; EC 2.8.2.-]
124035582: carbohydrate sulfotransferase 8-like [K09672; EC 2.8.2.-]
124007647: carbohydrate sulfotransferase 10-like [K09674; EC 2.8.2.-]
124008083: carbohydrate sulfotransferase 10-like [K09674; EC 2.8.2.-]
124037224: galactosylgalactosylxylosylprotein 3-beta-glucuronosyltransferase 2-like [K10157; EC 2.4.1.135]
124041266: galactosylgalactosylxylosylprotein 3-beta-glucuronosyltransferase 2-like [K10157; EC 2.4.1.135]
ndufb11 (124022101): NADH dehydrogenase (ubiquinone) 1 beta subcomplex subunit 11 [K11351]
124045794: NADH dehydrogenase (ubiquinone) 1 beta subcomplex subunit 11 [K11351]
pdhx (124002167): dihydrolipoamide dehydrogenase-binding protein of pyruvate dehydrogenase complex [K13997]
124041394: dihydrolipoamide dehydrogenase-binding protein of pyruvate dehydrogenase complex [K13997]
124003661: 6-phosphofructo-2-kinase/fructose-2, 6-bisphosphatase 2-like isoform X1 [K19029; EC 2.7.1.105, 3.1.3.46]
124003271: 6-phosphofructo-2-kinase/fructose-2, 6-bisphosphatase 4-like isoform X1 [K19030; EC 2.7.1.105, 3.1.3.46]

This pathway is Metabolic pathways - Oncorhynchus gorbuscha (pink salmon).
KEGG pathway ogo01100

Modules complete in this genome
Steroid hormone biosynthesis, cholesterol => pregnenolone => progesterone (M00107)
GABA (gamma-Aminobutyrate) shunt (M00027)
Thyroid hormone biosynthesis, tyrosine => triiodothyronine/thyroxine (M00043)
C10-C20 isoprenoid biosynthesis, non-plant eukaryotes (M00367)
Urea cycle (M00029)
Ubiquinone biosynthesis, eukaryotes, 4-hydroxybenzoate + polyprenyl-PP => ubiquinone (M00128)
Pyrimidine degradation, uracil => beta-alanine, thymine => 3-aminoisobutanoate (M00046)
De novo purine biosynthesis, PRPP + glutamine => IMP (M00048)
Adenine ribonucleotide biosynthesis, IMP => ADP,ATP (M00049)
Pyrimidine ribonucleotide biosynthesis, UMP => UDP/UTP,CDP/CTP (M00052)
Inositol phosphate metabolism, PI=> PIP2 => Ins(1,4,5)P3 => Ins(1,3,4,5)P4 (M00130)
Inositol phosphate metabolism, Ins(1,3,4)P3 => phytate (M00132)
Polyamine biosynthesis, arginine => ornithine => putrescine (M00134)
Lysine degradation, lysine => saccharopine => acetoacetyl-CoA (M00032)
Deoxyribonucleotide biosynthesis, ADP/GDP/CDP/UDP => dATP/dGTP/dCTP/dUTP (M00053)
Methionine salvage pathway (M00034)
Leucine degradation, leucine => acetoacetate + acetyl-CoA (M00036)
beta-Oxidation, acyl-CoA synthesis (M00086)
GABA biosynthesis, eukaryotes, putrescine => GABA (M00135)
Lactosylceramide biosynthesis (M00066)
NADH:ubiquinone oxidoreductase, mitochondria (M00142)
N-glycan precursor biosynthesis (M00055)
Glycosaminoglycan biosynthesis, linkage tetrasaccharide (M00057)
Glycosaminoglycan biosynthesis, chondroitin sulfate backbone (M00058)
Glycosaminoglycan biosynthesis, heparan sulfate backbone (M00059)
Cysteine biosynthesis, homocysteine + serine => cysteine (M00338)
Melatonin biosynthesis, animals, tryptophan => serotonin => melatonin (M00037)
Tryptophan metabolism, tryptophan => kynurenine => 2-aminomuconate (M00038)
Catecholamine biosynthesis, tyrosine => dopamine => noradrenaline => adrenaline (M00042)
Tyrosine degradation, tyrosine => homogentisate (M00044)
Histidine degradation, histidine => N-formiminoglutamate => glutamate (M00045)
Creatine pathway (M00047)
NADH dehydrogenase (ubiquinone) Fe-S protein/flavoprotein complex, mitochondria (M00143)
Succinate dehydrogenase (ubiquinone) (M00148)
Citrate cycle, first carbon oxidation, oxaloacetate => 2-oxoglutarate (M00010)
Citrate cycle, second carbon oxidation, 2-oxoglutarate => oxaloacetate (M00011)
Glycolysis, core module involving three-carbon compounds (M00002)
Gluconeogenesis, oxaloacetate => fructose-6P (M00003)
PRPP biosynthesis, ribose-5P => PRPP (M00005)
Pentose phosphate pathway, oxidative phase, glucose-6P => ribulose-5P (M00006)
Glycolysis (Embden-Meyerhof pathway), glucose => pyruvate (M00001)
Glutathione biosynthesis, glutamate => glutathione (M00118)
Fatty acid elongation in endoplasmic reticulum (M00415)
Pentose phosphate pathway, non-oxidative phase, fructose-6P => ribose-5P (M00007)
Citrate cycle (TCA cycle, Krebs cycle) (M00009)
Glucuronate pathway (uronate pathway) (M00014)
Coenzyme A biosynthesis, pantothenate => CoA (M00120)
C5 isoprenoid biosynthesis, mevalonate pathway (M00095)
Acylglycerol degradation (M00098)
Sphingosine biosynthesis (M00099)
Propanoyl-CoA metabolism, propanoyl-CoA => succinyl-CoA (M00741)
Purine degradation, xanthine => urea (M00546)
Cytochrome bc1 complex respiratory unit (M00151)
UDP-Glc biosynthesis, Glc => UDP-Glc (M00549)
Betaine biosynthesis, choline => betaine (M00555)
Galactose degradation, Leloir pathway, galactose => alpha-D-glucose-1P (M00632)
UDP-Gal biosynthesis, Gal => UDP-Gal (M00554)
Sulfoglycolipids biosynthesis, ceramide/1-alkyl-2-acylglycerol => sulfatide/seminolipid (M00067)
Glycosphingolipid biosynthesis, ganglio series, LacCer => GT3 (M00069)
Glycosphingolipid biosynthesis, lacto-series, LacCer => Lc4Cer (M00070)
Glycosphingolipid biosynthesis, neolacto-series, LacCer => nLc4Cer (M00071)
N-glycosylation by oligosaccharyltransferase (M00072)
N-glycan biosynthesis, complex type (M00075)
Dermatan sulfate degradation (M00076)
Chondroitin sulfate degradation (M00077)
F-type ATPase, eukaryotes (M00158)
V-type ATPase, eukaryotes (M00160)
Heparan sulfate degradation (M00078)
Keratan sulfate degradation (M00079)
Fatty acid biosynthesis, initiation (M00082)
Fatty acid biosynthesis, elongation (M00083)
Pyruvate oxidation, pyruvate => acetyl-CoA (M00307)
Fatty acid elongation in mitochondria (M00085)
beta-Oxidation (M00087)
Triacylglycerol biosynthesis (M00089)
Phosphatidylcholine (PC) biosynthesis, choline => PC (M00090)
Phosphatidylcholine (PC) biosynthesis, PE => PC (M00091)
Phosphatidylethanolamine (PE) biosynthesis, ethanolamine => PE (M00092)
Ceramide biosynthesis (M00094)
beta-Oxidation, peroxisome, VLCFA (M00861)
Fatty acid biosynthesis in mitochondria, animals (M00873)
Heme biosynthesis, animals and fungi, glycine => heme (M00868)
Tetrahydrobiopterin biosynthesis, GTP => BH4 (M00842)
Arginine biosynthesis, ornithine => arginine (M00844)
Glycogen degradation, glycogen => glucose-6P (M00855)
Glycogen biosynthesis, glucose-1P => glycogen/starch (M00854)
Lipoic acid biosynthesis, eukaryotes, octanoyl-ACP => dihydrolipoyl-H (M00882)
Lipoic acid biosynthesis, animals and bacteria, octanoyl-ACP => dihydrolipoyl-H => dihydrolipoyl-E2 (M00883)
Molybdenum cofactor biosynthesis, GTP => molybdenum cofactor (M00880)
UDP-GlcNAc biosynthesis, eukaryotes, Fru-6P => UDP-GlcNAc (M00892)
O-glycan biosynthesis, mannose type (core M3) (M00872)
Pyrimidine deoxyribonucleotide biosynthesis, UDP => dTTP (M00938)
Proline metabolism (M00972)
CMP-Neu5Ac/Neu5Gc biosynthesis, animals, UDP-GlcNAc => CMP-Neu5Ac => CMP-Neu5Gc (M00955)
Betaine metabolism, animals, betaine => glycine (M00974)
Adenine ribonucleotide degradation, AMP => Urate (M00958)
NAD biosynthesis, tryptophan => quinolinate => NAD (M00912)
GDP-L-Fuc biosynthesis, GDP-Man => GDP-L-Fuc (M01016)
GPI-anchor remodeling (M00983)
UDP-GlcNAc biosynthesis, GlcNAc => UDP-GlcNAc (M01003)
GDP-Man biosynthesis, Man => GDP-Man (M01015)
GDP-L-Fuc biosynthesis, L-Fuc => GDP-L-Fuc (M01001)
GDP-Man biosynthesis, Fru-6P => GDP-Man (M01000)
C19-Steroid hormone biosynthesis, pregnenolone => testosterone => dihydrotestosterone (M00976)

Related pathways
Glycolysis / Gluconeogenesis; Citrate cycle (TCA cycle); Pentose phosphate pathway; Pentose and glucuronate interconversions; Fructose and mannose metabolism; Galactose metabolism; Ascorbate and aldarate metabolism; Fatty acid biosynthesis; Fatty acid elongation; Fatty acid degradation; Steroid biosynthesis; Primary bile acid biosynthesis; Ubiquinone and other terpenoid-quinone biosynthesis; Steroid hormone biosynthesis; Oxidative phosphorylation; Arginine biosynthesis; Purine metabolism; Caffeine metabolism; Pyrimidine metabolism; Alanine, aspartate and glutamate metabolism; Glycine, serine and threonine metabolism; Cysteine and methionine metabolism; Valine, leucine and isoleucine degradation; Valine, leucine and isoleucine biosynthesis; Lysine degradation; Arginine and proline metabolism; Histidine metabolism; Tyrosine metabolism; Phenylalanine metabolism; Tryptophan metabolism; Phenylalanine, tyrosine and tryptophan biosynthesis; beta-Alanine metabolism; Taurine and hypotaurine metabolism; Phosphonate and phosphinate metabolism; Selenocompound metabolism; D-Amino acid metabolism; Glutathione metabolism; Starch and sucrose metabolism; N-Glycan biosynthesis; Other glycan degradation; Mucin type O-glycan biosynthesis; Various types of N-glycan biosynthesis; Other types of O-glycan biosynthesis; Mannose type O-glycan biosynthesis; Amino sugar and nucleotide sugar metabolism; Neomycin, kanamycin and gentamicin biosynthesis; Glycosaminoglycan degradation; Glycosaminoglycan biosynthesis - chondroitin sulfate / dermatan sulfate; Glycosaminoglycan biosynthesis - keratan sulfate; Glycosaminoglycan biosynthesis - heparan sulfate / heparin; Glycerolipid metabolism; Inositol phosphate metabolism; Glycosylphosphatidylinositol (GPI)-anchor biosynthesis; Glycerophospholipid metabolism; Ether lipid metabolism; Arachidonic acid metabolism; Linoleic acid metabolism; alpha-Linolenic acid metabolism; Sphingolipid metabolism; Glycosphingolipid biosynthesis - lacto and neolacto series; Glycosphingolipid biosynthesis - globo and isoglobo series; Glycosphingolipid biosynthesis - ganglio series; Pyruvate metabolism; Glyoxylate and dicarboxylate metabolism; Propanoate metabolism; Butanoate metabolism; One carbon pool by folate; Thiamine metabolism; Riboflavin metabolism; Vitamin B6 metabolism; Nicotinate and nicotinamide metabolism; Pantothenate and CoA biosynthesis; Biotin metabolism; Lipoic acid metabolism; Folate biosynthesis; Retinol metabolism; Porphyrin metabolism; Terpenoid backbone biosynthesis; Nitrogen metabolism; Sulfur metabolism; Metabolism of xenobiotics by cytochrome P450; Drug metabolism - cytochrome P450; Drug metabolism - other enzymes; Biosynthesis of unsaturated fatty acids
